# Metabolic pathways - Azospirillum ramasamyi (part 8 of 9)
KEGG pathway azm01100
Organism: Azospirillum ramasamyi (Prokaryotes > Bacteria > Alphaproteobacteria > Azospirillum)
Genes are placed on KEGG's reference pathway by orthology. The organism may not use every step.

## Further reactions
* UDP-N-acetylmuramoyl-L-alanyl-D-glutamyl-6-carboxy-L-lysyl-D-alanyl-D-alanine <=> Undecaprenyl-diphospho-N-acetylmuramoyl-L-alanyl-D-glutamyl-meso-2,6-diaminopimeloyl-D-alanyl-D-alanine. UDP-N-acetylmuramoyl-L-alanyl-D-glutamyl-6-carboxy-L-lysyl-D-alanyl-D-alanine + di-trans,poly-cis-Undecaprenyl phosphate <=> UMP + Undecaprenyl-diphospho-N-acetylmuramoyl-L-alanyl-D-glutamyl-meso-2,6-diaminopimeloyl-D-alanyl-D-alanine (R05630, EC 2.7.8.13). Catalysed by phospho-N-acetylmuramoyl-pentapeptide-transferase: DM194_07690.
* Undecaprenyl-diphospho-N-acetylmuramoyl-L-alanyl-D-glutamyl-meso-2,6-diaminopimeloyl-D-alanyl-D-alanine <=> Undecaprenyl-diphospho-N-acetylmuramoyl-(N-acetylglucosamine)-L-alanyl-D-glutamyl-meso-2,6-diaminopimeloyl-D-alanyl-D-alanine. Undecaprenyl-diphospho-N-acetylmuramoyl-L-alanyl-D-glutamyl-meso-2,6-diaminopimeloyl-D-alanyl-D-alanine + UDP-N-acetyl-alpha-D-glucosamine <=> Undecaprenyl-diphospho-N-acetylmuramoyl-(N-acetylglucosamine)-L-alanyl-D-glutamyl-meso-2,6-diaminopimeloyl-D-alanyl-D-alanine + UDP (R05032, EC 2.4.1.227). Catalysed by UDP-N-acetylglucosamine--N-acetylmuramyl-(pentapeptide) pyrophosphoryl-undecaprenol N-acetylglucosamine transferase: murG (DM194_07705), DM194_23785.
* UDP-glucose <=> D-Glucose 1-phosphate. UDP-glucose + H2O <=> UMP + D-Glucose 1-phosphate (R00287, EC 3.6.1.9). Catalysed by nucleoside triphosphate diphosphatase: DM194_16980.
* Sucrose <=> D-Glucose + D-Fructose. Sucrose + H2O <=> D-Fructose + D-Glucose (R00801, EC 3.2.1.20). Catalysed by alpha-glucosidase: DM194_13585.
* UDP-glucose <=> alpha,alpha'-Trehalose 6-phosphate. UDP-glucose + alpha-D-Glucose 6-phosphate <=> UDP + alpha,alpha'-Trehalose 6-phosphate (R02737, EC 2.4.1.15). Catalysed by trehalose 6-phosphate synthase: otsA (DM194_00420).
* alpha,alpha'-Trehalose 6-phosphate <=> alpha,alpha-Trehalose. alpha,alpha'-Trehalose 6-phosphate + H2O <=> alpha,alpha-Trehalose + Orthophosphate (R02778, EC 3.1.3.12). Catalysed by trehalose 6-phosphate phosphatase: otsB (DM194_01385).
* UDP-glucose <=> Cellulose. UDP-glucose + Cellulose <=> UDP + Cellulose (R02889, EC 2.4.1.12). Catalysed by cellulose synthase (UDP-forming): bcsA (DM194_17980).
* Cellobiose <=> D-Glucose. Cellobiose + H2O <=> 2 D-Glucose (R00306, EC 3.2.1.21). Catalysed by beta-glucosidase: DM194_17915, DM194_22525, DM194_24840, DM194_24945.
* Cellulose <=> Cellodextrin. Cellulose + H2O <=> Cellulose + Cellodextrin (R11307, EC 3.2.1.4). Catalysed by endoglucanase: DM194_13755, DM194_23795.
* Cellodextrin <=> Cellobiose. Cellodextrin + (n-2) H2O <=> (n-2) D-Glucose + Cellobiose (R02887, EC 3.2.1.21). Catalysed by beta-glucosidase: DM194_17915, DM194_22525, DM194_24840, DM194_24945.
* Cellodextrin <=> Cellobiose (R11308, EC 3.2.1.4). Catalysed by endoglucanase: DM194_13755, DM194_23795.
* beta-D-Glucoside <=> D-Glucose. beta-D-Glucoside + H2O <=> D-Glucose + ROH (R03527, EC 3.2.1.21). Catalysed by beta-glucosidase: DM194_17915, DM194_22525, DM194_24840, DM194_24945.
* 2,5-Dioxopentanoate <=> 2-Oxoglutarate. 2,5-Dioxopentanoate + NAD+ + H2O <=> 2-Oxoglutarate + NADH + H+ (R11768, EC 1.2.1.-). Catalysed by alpha-ketoglutaric semialdehyde dehydrogenase: DM194_21430.
* L-Gulonate <=> D-Fructuronate. L-Gulonate + NAD+ <=> D-Fructuronate + NADH + H+ (R10848, EC 1.1.1.380). Catalysed by L-gulonate 5-dehydrogenase: DM194_25700.
* 2-Dehydro-3-deoxy-L-arabinonate <=> 2,5-Dioxopentanoate. 2-Dehydro-3-deoxy-L-arabinonate <=> 2,5-Dioxopentanoate + H2O (R02278, EC 4.2.1.43). Catalysed by 2-keto-3-deoxy-L-arabinonate dehydratase: DM194_26435.
* O-Succinyl-L-homoserine <=> 2-Oxobutanoate. O-Succinyl-L-homoserine + H2O <=> 2-Oxobutanoate + Succinate + Ammonia (R00999, EC 2.5.1.48). Catalysed by cystathionine gamma-synthase: DM194_19440.
* O-Succinyl-L-homoserine <=> L-Homocysteine. O-Succinyl-L-homoserine + Hydrogen sulfide <=> L-Homocysteine + Succinate (R01288, EC 2.5.1.48, 2.5.1.-). Catalysed by cystathionine gamma-synthase: DM194_19440; O-succinylhomoserine sulfhydrylase: metZ (DM194_06285).
* Toluate <=> cis-1,2-Dihydroxy-4-methylcyclohexa-3,5-diene-1-carboxylate. Toluate + Oxygen + NADPH + H+ <=> cis-1,2-Dihydroxy-4-methylcyclohexa-3,5-diene-1-carboxylate + NADP+ (R05291, EC 1.14.12.-). Catalysed by benzoate/toluate 1,2-dioxygenase subunit alpha: benA; benzoate/toluate 1,2-dioxygenase subunit beta: benB; benzoate/toluate 1,2-dioxygenase reductase component: DM194_25865.
* cis-1,2-Dihydroxy-4-methylcyclohexa-3,5-diene-1-carboxylate <=> 4-Methylcatechol. cis-1,2-Dihydroxy-4-methylcyclohexa-3,5-diene-1-carboxylate + NADP+ <=> 4-Methylcatechol + CO2 + NADPH + H+ (R05293, EC 1.3.1.67). Catalysed by dihydroxycyclohexadiene carboxylate dehydrogenase: DM194_25860.
* (Indol-3-yl)acetamide <=> Indole-3-acetate. (Indol-3-yl)acetamide + H2O <=> Indole-3-acetate + Ammonia (R03096, EC 3.5.1.4). Catalysed by amidase: DM194_19160, DM194_22095.
* 4-Hydroxybenzoyl-CoA <=> 4-Hydroxybenzoate. 4-Hydroxybenzoyl-CoA + H2O <=> 4-Hydroxybenzoate + CoA (R01301, EC 3.1.2.23). Catalysed by 4-hydroxybenzoyl-CoA thioesterase: DM194_23810.
* Phenylacetyl-CoA <=> Phenylacetic acid. Phenylacetyl-CoA + H2O <=> Phenylacetic acid + CoA (R09840, EC 3.1.2.-). Catalysed by acyl-CoA thioesterase: paaD (DM194_22905).
* L-Formylkynurenine <=> Formylanthranilate. L-Formylkynurenine + H2O <=> Formylanthranilate + L-Alanine (R03936, EC 3.7.1.3). Catalysed by kynureninase: kynU.
* Formylanthranilate <=> Anthranilate. Formylanthranilate + H2O <=> Formate + Anthranilate (R00988, EC 3.5.1.9). Catalysed by arylformamidase: DM194_20770.
* Anthranilate <=> L-Kynurenine. L-Kynurenine + H2O <=> Anthranilate + L-Alanine (R00987, EC 3.7.1.3). Catalysed by kynureninase: kynU.
* 3-Hydroxyanthranilate <=> Cinnavalininate. 2 3-Hydroxyanthranilate + 4 Oxygen <=> Cinnavalininate + 2 Superoxide + 2 Hydrogen peroxide + 2 H+ (R02670, EC 1.11.1.21, 1.11.1.6). Catalysed by catalase: DM194_17840; catalase-peroxidase: katG.
* Nicotinate D-ribonucleotide <=> Nicotinate. Nicotinate D-ribonucleotide + Diphosphate + ADP + Orthophosphate <=> Nicotinate + 5-Phospho-alpha-D-ribose 1-diphosphate + ATP + H2O + H+ (R01724, EC 6.3.4.21). Catalysed by nicotinate phosphoribosyltransferase: DM194_12680.
* Nicotinate D-ribonucleotide <=> Deamino-NAD+. Deamino-NAD+ + H2O <=> AMP + Nicotinate D-ribonucleotide (R03004, EC 3.6.1.22, 3.6.1.9). Catalysed by NAD+ diphosphatase: DM194_00735; nucleoside triphosphate diphosphatase: DM194_16980.
* Nicotinate D-ribonucleotide <=> Nicotinate D-ribonucleoside. Nicotinate D-ribonucleotide + H2O <=> Nicotinate D-ribonucleoside + Orthophosphate (R03346, EC 3.1.3.5). Catalysed by 5'/3'-nucleotidase: DM194_04345; 5'-nucleotidase / UDP-sugar diphosphatase: DM194_13545, DM194_16695.
* Nicotinate D-ribonucleoside <=> Nicotinate. Nicotinate D-ribonucleoside + Orthophosphate <=> Nicotinate + alpha-D-Ribose 1-phosphate + H+ (R02295, EC 2.4.2.1). Catalysed by purine-nucleoside phosphorylase: DM194_12695.
* NAD+ <=> NADP+. ATP + NAD+ <=> ADP + NADP+ (R00104, EC 2.7.1.23). Catalysed by NAD+ kinase: DM194_02115.
* NAD+ <=> Nicotinamide. NAD+ + Histone N6-acetyl-L-lysine + H2O <=> Nicotinamide + Histone-L-lysine + O-Acetyl-ADP-ribose + H+ (R10633, EC 2.3.1.286). Catalysed by NAD-dependent protein deacetylase/lipoamidase: DM194_11145.
* NAD+ <=> Nicotinamide. NAD+ + Protein N6-acetyl-L-lysine + H2O <=> Nicotinamide + Protein lysine + O-Acetyl-ADP-ribose + H+ (R10634, EC 2.3.1.286). Catalysed by NAD-dependent protein deacetylase/lipoamidase: DM194_11145.
* NAD+ <=> NADP+. NADPH + NAD+ + H+ <=> NADP+ + NADH + H+ (R13176, EC 7.1.1.1). Catalysed by proton-translocating NAD(P)+ transhydrogenase subunit alpha: DM194_15975, DM194_15980, DM194_23220, DM194_23225; proton-translocating NAD(P)+ transhydrogenase subunit beta: DM194_15985, DM194_23215.
* dGDP <=> dGTP. dGTP + Pyruvate <=> dGDP + Phosphoenolpyruvate (R01858, EC 2.7.1.40). Catalysed by pyruvate kinase: pyk.
* dGDP <=> dGMP. ATP + dGMP <=> ADP + dGDP (R02090, EC 2.7.4.8). Catalysed by guanylate kinase: DM194_03905.
* dCDP <=> dCMP. ATP + dCMP <=> ADP + dCDP (R01665, EC 2.7.4.25). Catalysed by CMP/dCMP kinase: DM194_00450.
* L-Alanine <=> Pyruvate. L-Alanine + NAD+ + H2O <=> Pyruvate + Ammonia + NADH + H+ (R00396, EC 1.4.1.1). Catalysed by alanine dehydrogenase: ald (DM194_24160).
* L-Alanine <=> D-Alanine (R00401, EC 5.1.1.1). Catalysed by alanine racemase: alr (DM194_24990).
* (1R,6S)-1,6-Dihydroxycyclohexa-2,4-diene-1-carboxylate <=> Benzoate. Benzoate + NADPH + H+ + Oxygen <=> (1R,6S)-1,6-Dihydroxycyclohexa-2,4-diene-1-carboxylate + NADP+ (R05622, EC 1.14.12.10). Catalysed by benzoate/toluate 1,2-dioxygenase subunit alpha: benA; benzoate/toluate 1,2-dioxygenase subunit beta: benB; benzoate/toluate 1,2-dioxygenase reductase component: DM194_25865.
* Formylmethanofuran <=> Formate. Formylmethanofuran + H2O <=> Formate + Methanofuran (R08060, EC 1.2.7.12). Catalysed by formylmethanofuran dehydrogenase subunit A: DM194_17100; formylmethanofuran dehydrogenase subunit B: DM194_17095; formylmethanofuran dehydrogenase subunit C: DM194_17110.
* Formate <=> CO2. Formate + NAD+ <=> H+ + CO2 + NADH (R00519, EC 1.17.1.9). Catalysed by formate dehydrogenase major subunit: DM194_02360, DM194_15425, DM194_17215, DM194_22745; formate dehydrogenase iron-sulfur subunit: DM194_02365, fdxH (DM194_14320), DM194_15430, DM194_22740; formate dehydrogenase subunit delta: DM194_15415; formate dehydrogenase subunit gamma: DM194_02375, DM194_14315, DM194_15435, DM194_22735; formate dehydrogenase beta subunit: DM194_17220.
* Formyl-CoA <=> Oxalyl-CoA. Oxalyl-CoA <=> Formyl-CoA + CO2 (R01908, EC 4.1.1.8). Catalysed by oxalyl-CoA decarboxylase: DM194_16030.
* Formyl-CoA + Oxalate <=> Oxalyl-CoA + Formate. Formyl-CoA + Oxalate <=> Formate + Oxalyl-CoA (R07290, EC 2.8.3.16). Catalysed by formyl-CoA transferase: frc (DM194_00550), frc (DM194_16035).
* 5,10-Methenyltetrahydromethanopterin <=> 5,10-Methylenetetrahydromethanopterin. 5,10-Methylenetetrahydromethanopterin + NADP+ <=> 5,10-Methenyltetrahydromethanopterin + NADPH (R08059, EC 1.5.1.-). Catalysed by methylene-tetrahydromethanopterin dehydrogenase: DM194_17085.
* 4-Guanidinobutanamide <=> 4-Guanidinobutanoate. 4-Guanidinobutanamide + H2O <=> 4-Guanidinobutanoate + Ammonia (R03180, EC 3.5.1.4). Catalysed by amidase: DM194_19160, DM194_22095.
* L-Arginine <=> D-Arginine (R00567, EC 5.1.1.10). Catalysed by amino-acid racemase: DM194_19090.
* D-Arginine <=> 5-Guanidino-2-oxopentanoate. D-Arginine + 2-Oxo acid <=> 5-Guanidino-2-oxopentanoate + D-Amino acid (R02924, EC 2.6.1.21). Catalysed by D-alanine transaminase: DM194_20640.
* L-Arginine <=> Octopine. Octopine + H2O + Acceptor <=> L-Arginine + Pyruvate + Reduced acceptor (R12707). Catalysed by octopine oxidase subunit A: DM194_21210; octopine oxidase subunit B: DM194_21200.
* Indole <=> L-Tryptophan. L-Serine + Indole <=> L-Tryptophan + H2O (R00674, EC 4.2.1.20). Catalysed by tryptophan synthase alpha chain: DM194_11290; tryptophan synthase beta chain: trpB.
* Pyridoxal phosphate <=> Pyridoxamine phosphate. Pyridoxamine phosphate + H2O + Oxygen <=> Pyridoxal phosphate + Ammonia + Hydrogen peroxide (R00277, EC 1.4.3.5). Catalysed by pyridoxamine 5'-phosphate oxidase: pdxH.
* Pyridoxamine phosphate <=> Pyridoxamine. ATP + Pyridoxamine <=> ADP + Pyridoxamine phosphate (R02493, EC 2.7.1.35). Catalysed by pyridoxine kinase: DM194_02660.
* D-Glucono-1,5-lactone <=> D-Glucose. D-Glucose + Quinone <=> D-Glucono-1,5-lactone + Hydroquinone (R00305, EC 1.1.5.9). Catalysed by glucose dehydrogenase: DM194_14375.
* D-Glucono-1,5-lactone <=> D-Glucose. D-Glucose + Ubiquinone <=> D-Glucono-1,5-lactone + Ubiquinol (R06620, EC 1.1.5.2). Catalysed by quinoprotein glucose dehydrogenase: DM194_24915.
* 2-Dehydro-3-deoxy-D-gluconate <=> (4S)-4,6-Dihydroxy-2,5-dioxohexanoate. 2-Dehydro-3-deoxy-D-gluconate + NAD+ <=> (4S)-4,6-Dihydroxy-2,5-dioxohexanoate + NADH + H+ (R01542, EC 1.1.1.127). Catalysed by 2-dehydro-3-deoxy-D-gluconate 5-dehydrogenase: kduD (DM194_22960).
* O-Phospho-L-serine <=> L-Cysteine. O-Phospho-L-serine + Hydrogen sulfide <=> L-Cysteine + Orthophosphate (R07274, EC 2.5.1.47). Catalysed by cysteine synthase: DM194_03890, DM194_06120, cysK.
* O-Phospho-L-serine <=> S-Sulfo-L-cysteine. O-Phospho-L-serine + Thiosulfate <=> S-Sulfo-L-cysteine + Orthophosphate (R12092, EC 2.8.5.1). Catalysed by S-sulfo-L-cysteine synthase (3-phospho-L-serine-dependent): DM194_14960.
* Thiamine <=> 5-(2-Hydroxyethyl)-4-methylthiazole + 4-Amino-5-hydroxymethyl-2-methylpyrimidine. Thiamine + H2O <=> 4-Amino-5-hydroxymethyl-2-methylpyrimidine + 5-(2-Hydroxyethyl)-4-methylthiazole + H+ (R02133, EC 3.5.99.2). Catalysed by thiaminase (transcriptional activator TenA): tenA (DM194_22440).
* 4-Amino-5-aminomethyl-2-methylpyrimidine <=> 4-Amino-5-hydroxymethyl-2-methylpyrimidine. 4-Amino-5-aminomethyl-2-methylpyrimidine + H2O <=> 4-Amino-5-hydroxymethyl-2-methylpyrimidine + Ammonia (R09993, EC 3.5.99.2). Catalysed by thiaminase (transcriptional activator TenA): tenA.
* Thymine <=> Thymidine. Thymidine + Orthophosphate <=> Thymine + 2-Deoxy-D-ribose 1-phosphate (R01570, EC 2.4.2.4). Catalysed by thymidine phosphorylase: deoA (DM194_12685), DM194_24055.
* dTTP <=> dTMP. dTTP + H2O <=> dTMP + Diphosphate (R11323, EC 3.6.1.9, 3.6.1.-). Catalysed by nucleoside triphosphate diphosphatase: DM194_16980; nucleoside triphosphate pyrophosphatase: DM194_11720, maf.
* Thymidine <=> dTMP. dTMP + H2O <=> Thymidine + Orthophosphate (R01569, EC 3.1.3.5, 3.1.3.89). Catalysed by 5'/3'-nucleotidase: DM194_04345; 5'-nucleotidase: DM194_20475; 5'-nucleotidase / UDP-sugar diphosphatase: DM194_13545, DM194_16695.
* 3-Hydroxypimeloyl-CoA <=> 3-Oxopimeloyl-CoA. 3-Hydroxypimeloyl-CoA + NAD+ <=> 3-Oxopimeloyl-CoA + NADH + H+ (R05305, EC 1.1.1.35). Catalysed by 3-hydroxyacyl-CoA dehydrogenase: DM194_13945, DM194_17705, DM194_18540.
* 3-Oxopimeloyl-CoA <=> Glutaryl-CoA. 3-Oxopimeloyl-CoA + CoA <=> Glutaryl-CoA + Acetyl-CoA (R05586, EC 2.3.1.16). Catalysed by acetyl-CoA acyltransferase: DM194_17710.
* Biotin <=> Biotinyl-5'-AMP. ATP + Biotin <=> Diphosphate + Biotinyl-5'-AMP (R01074, EC 6.3.4.15). Catalysed by BirA family transcriptional regulator, biotin operon repressor / biotin---[acetyl-CoA-carboxylase] ligase: DM194_07965.
* Biotinyl-5'-AMP <=> Holo-[carboxylase]. Biotinyl-5'-AMP + Apo-[carboxylase] <=> AMP + Holo-[carboxylase] (R05145, EC 6.3.4.15). Catalysed by BirA family transcriptional regulator, biotin operon repressor / biotin---[acetyl-CoA-carboxylase] ligase: DM194_07965.
* (S)-Allantoin <=> (R)(-)-Allantoin (R03925, EC 5.1.99.3). Catalysed by allantoin racemase: DM194_19585.
* Allantoate <=> (S)-Ureidoglycine. Allantoate + H2O <=> (S)-Ureidoglycine + Ammonia + CO2 (R02423, EC 3.5.3.9). Catalysed by allantoate deiminase: DM194_24895.
* Urea <=> HCO3-. Urea + 2 H2O <=> HCO3- + 2 Ammonia (R13420, EC 3.5.1.5). Catalysed by urease subunit alpha: DM194_01190, ureC (DM194_08225); urease subunit beta: ureB (DM194_01195), DM194_08230; urease subunit gamma: DM194_01200, DM194_08235.
* HCO3- <=> CO2. HCO3- + H+ <=> CO2 + H2O (R10092, EC 4.2.1.1). Catalysed by carbonic anhydrase: DM194_05475.
* alpha-Maltose 1-phosphate <=> Amylose. alpha-Maltose 1-phosphate + Amylose(n) <=> Orthophosphate + Amylose(n+2) (R09994, EC 2.4.99.16). Catalysed by starch synthase (maltosyl-transferring): DM194_19100.
* Starch <=> Dextrin. Starch <=> Dextrin + Maltose (R02112, EC 3.2.1.1). Catalysed by maltose alpha-D-glucosyltransferase / alpha-amylase: DM194_07440, treS (DM194_15300).
* Maltodextrin <=> Maltose. Maltodextrin + H2O <=> Maltose (R11262, EC 3.2.1.1). Catalysed by maltose alpha-D-glucosyltransferase / alpha-amylase: DM194_07440, treS.
* Maltose <=> D-Glucose. Maltose + H2O <=> 2 D-Glucose (R00028, EC 3.2.1.20). Catalysed by alpha-glucosidase: DM194_13585.
* Maltose <=> alpha,alpha-Trehalose (R01557, EC 5.4.99.16). Catalysed by maltose alpha-D-glucosyltransferase / alpha-amylase: DM194_07440, treS.
* Maltose <=> D-Glucose. Amylose + n D-Glucose <=> n Maltose (R05196, EC 2.4.1.25). Catalysed by 4-alpha-glucanotransferase: malQ.
* S-Adenosyl-L-homocysteine <=> S-Inosyl-L-homocysteine. S-Adenosyl-L-homocysteine + H2O <=> S-Inosyl-L-homocysteine + Ammonia (R00193, EC 3.5.4.28). Catalysed by 5-methylthioadenosine/S-adenosylhomocysteine deaminase: DM194_18725.
* 4a-Hydroxytetrahydrobiopterin <=> Dihydrobiopterin. 4a-Hydroxytetrahydrobiopterin <=> Dihydrobiopterin + H2O (R04734, EC 4.2.1.96). Catalysed by 4a-hydroxytetrahydrobiopterin dehydratase: DM194_02480, DM194_11160.
* Tetrahydrobiopterin <=> 7,8-Dihydrobiopterin. Tetrahydrobiopterin + NADP+ <=> 7,8-Dihydrobiopterin + NADPH + H+ (R11765, EC 1.5.1.3). Catalysed by dihydrofolate reductase: DM194_11650.
* L-Ornithine <=> L-Proline. L-Ornithine <=> L-Proline + Ammonia (R00671, EC 4.3.1.12). Catalysed by ornithine cyclodeaminase: DM194_19800.
* Naringenin <=> Naringenin 7-O-beta-D-glucoside. Naringenin 7-O-beta-D-glucoside + H2O <=> Naringenin + beta-D-Glucose (R13081, EC 3.2.1.21). Catalysed by beta-glucosidase: DM194_17915, DM194_22525, DM194_24840, DM194_24945.
* (S)-3-Sulfolactate <=> 3-Sulfopyruvate. (S)-3-Sulfolactate + NAD+ <=> 3-Sulfopyruvate + NADH + H+ (R05693, EC 1.1.1.310). Catalysed by (S)-sulfolactate dehydrogenase: DM194_01050.
* (S)-4-Hydroxymandelonitrile <=> Dhurrin. Dhurrin + H2O <=> (S)-4-Hydroxymandelonitrile + beta-D-Glucose (R10035, EC 3.2.1.21). Catalysed by beta-glucosidase: DM194_17915, DM194_22525, DM194_24840, DM194_24945.
* Reduced FMN <=> Dimethylbenzimidazole. Reduced FMN + Oxygen <=> Dimethylbenzimidazole + D-Erythrose 4-phosphate + H2O (R09083, EC 1.13.11.79). Catalysed by 5,6-dimethylbenzimidazole synthase: bluB (DM194_24320).
* Reduced FMN <=> Prenylated FMNH2. Dimethylallyl phosphate + Reduced FMN <=> Prenylated FMNH2 + Orthophosphate (R11225, EC 2.5.1.129). Catalysed by flavin prenyltransferase: DM194_05470.
* S-(Hydroxymethyl)glutathione <=> S-Formylglutathione. S-(Hydroxymethyl)glutathione + NAD+ <=> S-Formylglutathione + NADH + H+ (R06983, EC 1.1.1.284). Catalysed by S-(hydroxymethyl)glutathione dehydrogenase / alcohol dehydrogenase: DM194_19405.
* S-Formylglutathione <=> Formate. S-Formylglutathione + H2O <=> Formate + Glutathione (R00527, EC 3.1.2.12). Catalysed by S-formylglutathione hydrolase: fghA (DM194_19410).
* 5,6,7,8-Tetrahydromethanopterin + Formaldehyde <=> 5,10-Methylenetetrahydromethanopterin. 5,6,7,8-Tetrahydromethanopterin + Formaldehyde <=> 5,10-Methylenetetrahydromethanopterin + H2O (R08058, EC 4.2.1.147). Catalysed by 5,6,7,8-tetrahydromethanopterin hydro-lyase: fae (DM194_17130).
* Trimethylamine <=> Trimethylamine N-oxide. Trimethylamine + 2 Ferricytochrome c + H2O <=> Trimethylamine N-oxide + 2 Ferrocytochrome c + 2 H+ (R02560, EC 1.7.2.3). Catalysed by trimethylamine-N-oxide reductase (cytochrome c): DM194_18865.
* Molybdoenzyme molybdenum cofactor <=> Guanylyl molybdenum cofactor. Molybdoenzyme molybdenum cofactor + GTP <=> Guanylyl molybdenum cofactor + Diphosphate (R11581, EC 2.7.7.77). Catalysed by molybdenum cofactor guanylyltransferase: DM194_02335.
* Molybdoenzyme molybdenum cofactor <=> Cytidylyl molybdenum cofactor. Molybdoenzyme molybdenum cofactor + CTP <=> Cytidylyl molybdenum cofactor + Diphosphate (R11582, EC 2.7.7.76). Catalysed by molybdenum cofactor cytidylyltransferase: DM194_16685.
* 5-Oxoproline <=> L-Glutamate. ATP + 5-Oxoproline + 2 H2O <=> ADP + Orthophosphate + L-Glutamate (R00251, EC 3.5.2.9). Catalysed by 5-oxoprolinase (ATP-hydrolysing): DM194_07620; 5-oxoprolinase (ATP-hydrolysing) subunit A: DM194_18050.
* Propanoate <=> Propanoyl-CoA. ATP + Propanoate + CoA <=> AMP + Diphosphate + Propanoyl-CoA (R00925, EC 6.2.1.1, 6.2.1.17). Catalysed by acetyl-CoA synthetase: acs, DM194_13425, DM194_15555; propionyl-CoA synthetase: prpE (DM194_08070).
* Propanoate <=> Propanoyl phosphate. ATP + Propanoate <=> ADP + Propanoyl phosphate (R01353, EC 2.7.2.1). Catalysed by acetate kinase: DM194_02200, DM194_20015.
* D-Tagatose 6-phosphate <=> D-Tagatose 1,6-bisphosphate. D-Tagatose 6-phosphate + ATP <=> D-Tagatose 1,6-bisphosphate + ADP (R03236, EC 2.7.1.11). Catalysed by ATP-dependent phosphofructokinase / diphosphate-dependent phosphofructokinase: DM194_05495.
* myo-Inositol 4-phosphate <=> myo-Inositol. myo-Inositol 4-phosphate + H2O <=> myo-Inositol + Orthophosphate (R01186, EC 3.1.3.25). Catalysed by myo-inositol-1(or 4)-monophosphatase: DM194_02960.
* Agmatine <=> N-Carbamoylputrescine. Agmatine + H2O <=> N-Carbamoylputrescine + Ammonia (R01416, EC 3.5.3.12). Catalysed by agmatine deiminase: DM194_17595.
* N-Carbamoylputrescine <=> Putrescine. N-Carbamoylputrescine + H2O <=> Putrescine + CO2 + Ammonia (R01152, EC 3.5.1.53). Catalysed by N-carbamoylputrescine amidase: aguB (DM194_05230).
* 5-Hydroxy-N-formylkynurenine <=> 5-Hydroxykynurenine. 5-Hydroxy-N-formylkynurenine + H2O <=> 5-Hydroxykynurenine + Formate (R04911, EC 3.5.1.9). Catalysed by arylformamidase: DM194_20770.
* 3,4-Dihydroxymandelaldehyde <=> 3,4-Dihydroxyphenylethyleneglycol. 3,4-Dihydroxyphenylethyleneglycol + NAD+ <=> 3,4-Dihydroxymandelaldehyde + NADH + H+ (R04880, EC 1.1.1.1). Catalysed by S-(hydroxymethyl)glutathione dehydrogenase / alcohol dehydrogenase: DM194_19405; acetaldehyde dehydrogenase / alcohol dehydrogenase: DM194_21235; alcohol dehydrogenase, propanol-preferring: DM194_14305.
* Creatinine <=> Creatine. Creatinine + H2O <=> Creatine (R01884, EC 3.5.2.10). Catalysed by creatinine amidohydrolase: DM194_12075.
* Creatinine <=> N-Methylhydantoin. Creatinine + H2O <=> N-Methylhydantoin + Ammonia (R02922, EC 3.5.4.21). Catalysed by cytosine/creatinine deaminase: DM194_16255.
* N-Methylhydantoin <=> N-Carbamoylsarcosine. ATP + N-Methylhydantoin + 2 H2O <=> ADP + Orthophosphate + N-Carbamoylsarcosine (R03187, EC 3.5.2.14). Catalysed by N-methylhydantoinase A: DM194_15700; N-methylhydantoinase B: DM194_15705.
* L-Glutamate 5-semialdehyde <=> L-Glutamate. L-Glutamate 5-semialdehyde + NAD+ + H2O <=> L-Glutamate + NADH + H+ (R00245, EC 1.2.1.88). Catalysed by RHH-type transcriptional regulator, proline utilization regulon repressor / proline dehydrogenase / delta 1-pyrroline-5-carboxylate dehydrogenase: putA.
* 3'-Phosphoadenylyl sulfate <=> Adenylyl sulfate. 3'-Phosphoadenylyl sulfate + H2O <=> Adenylyl sulfate + Orthophosphate (R00508, EC 3.1.3.7). Catalysed by 3'(2'), 5'-bisphosphate nucleotidase: cysQ (DM194_04795).
* Parapyruvate <=> Pyruvate. Parapyruvate <=> 2 Pyruvate (R00008, EC 4.1.3.17). Catalysed by 4-hydroxy-4-methyl-2-oxoglutarate aldolase: DM194_01055, DM194_08755.
* D-Galactose <=> D-Galactono-1,4-lactone. D-Galactose + NAD+ <=> D-Galactono-1,4-lactone + NADH + H+ (R01094, EC 1.1.1.48). Catalysed by D-galactose 1-dehydrogenase: DM194_26405.
* D-Galactose <=> D-Galactono-1,4-lactone. D-Galactose + NADP+ <=> D-Galactono-1,4-lactone + NADPH + H+ (R01097, EC 1.1.1.48). Catalysed by D-galactose 1-dehydrogenase: DM194_26405.
* sn-Glycerol 3-phosphate <=> Glycerone phosphate. sn-Glycerol 3-phosphate + NAD+ <=> Glycerone phosphate + NADH + H+ (R00842, EC 1.1.1.94). Catalysed by glycerol-3-phosphate dehydrogenase (NAD(P)+): DM194_09905.
* sn-Glycerol 3-phosphate <=> Glycerone phosphate. sn-Glycerol 3-phosphate + NADP+ <=> Glycerone phosphate + NADPH + H+ (R00844, EC 1.1.1.94). Catalysed by glycerol-3-phosphate dehydrogenase (NAD(P)+): DM194_09905.
* sn-Glycerol 3-phosphate <=> Glycerol. ATP + Glycerol <=> ADP + sn-Glycerol 3-phosphate (R00847, EC 2.7.1.30). Catalysed by glycerol kinase: glpK (DM194_25450).
* sn-Glycerol 3-phosphate <=> Glycerone phosphate. sn-Glycerol 3-phosphate + FAD <=> Glycerone phosphate + FADH2 (R00848, EC 1.1.5.3). Catalysed by glycerol-3-phosphate dehydrogenase: DM194_25415.
* sn-Glycerol 3-phosphate <=> 1-Acyl-sn-glycerol 3-phosphate. Acyl phosphate + sn-Glycerol 3-phosphate <=> 1-Acyl-sn-glycerol 3-phosphate + Orthophosphate (R12241, EC 2.3.1.275). Catalysed by acyl phosphate:glycerol-3-phosphate acyltransferase: plsY (DM194_04940).
* N-Acetyl-D-glucosamine 6-phosphate <=> D-Glucosamine 6-phosphate. N-Acetyl-D-glucosamine 6-phosphate + H2O <=> D-Glucosamine 6-phosphate + Acetate (R02059, EC 3.5.1.25). Catalysed by N-acetylglucosamine-6-phosphate deacetylase: nagA (DM194_19550).
* 3-(Methylthio)propanoate <=> 1,2-Dihydroxy-5-(methylthio)pent-1-en-3-one. 1,2-Dihydroxy-5-(methylthio)pent-1-en-3-one + Oxygen <=> 3-(Methylthio)propanoate + Formate + CO (R07363, EC 1.13.11.53). Catalysed by 1,2-dihydroxy-3-keto-5-methylthiopentene dioxygenase: DM194_04330.
* 1-Aminocyclopropane-1-carboxylate <=> 2-Oxobutanoate. 1-Aminocyclopropane-1-carboxylate + H2O <=> 2-Oxobutanoate + Ammonia (R00997, EC 3.5.99.7). Catalysed by 1-aminocyclopropane-1-carboxylate deaminase: DM194_19610.
* Phytic acid <=> Inositol 1,2,3,5,6-pentakisphosphate. Phytic acid + H2O <=> Inositol 1,2,3,5,6-pentakisphosphate + Orthophosphate (R03372, EC 3.1.3.26). Catalysed by 4-phytase / acid phosphatase: DM194_22125.
* 5-Dehydro-4-deoxy-D-glucuronate <=> (4S)-4,6-Dihydroxy-2,5-dioxohexanoate (R04383, EC 5.3.1.17). Catalysed by 4-deoxy-L-threo-5-hexosulose-uronate ketol-isomerase: DM194_22955.
* 4-Deoxy-L-threo-hex-4-enopyranuronate <=> 5-Dehydro-4-deoxy-D-glucuronate (R13196, EC 4.2.99.25). Catalysed by unsaturated pyranuronate lyase: DM194_22965.
* Phosphatidylethanolamine <=> Phosphatidate. Phosphatidylethanolamine + H2O <=> Ethanolamine + Phosphatidate (R02051, EC 3.1.4.4). Catalysed by phospholipase D1/2: DM194_22650.
* Ethanolamine <=> Acetaldehyde. Ethanolamine <=> Acetaldehyde + Ammonia (R00749, EC 4.3.1.7). Catalysed by ethanolamine ammonia-lyase large subunit: DM194_22670; ethanolamine ammonia-lyase small subunit: DM194_22665.
* CDP-diacylglycerol <=> Phosphatidylglycerophosphate. CDP-diacylglycerol + sn-Glycerol 3-phosphate <=> CMP + Phosphatidylglycerophosphate (R01801, EC 2.7.8.5). Catalysed by CDP-diacylglycerol---glycerol-3-phosphate 3-phosphatidyltransferase: pgsA (DM194_04860).
* CDP-diacylglycerol + Phosphatidylglycerol <=> Cardiolipin. Phosphatidylglycerol + CDP-diacylglycerol <=> Cardiolipin + CMP (R02030, EC 2.7.8.41). Catalysed by cardiolipin synthase (CMP-forming): DM194_05315.
* D-Glucose 6-phosphate <=> D-Glucose. ATP + D-Glucose <=> ADP + D-Glucose 6-phosphate (R00299, EC 2.7.1.2). Catalysed by glucokinase: DM194_00415.
* D-Glucose 6-phosphate <=> D-Fructose 6-phosphate (R00771, EC 5.3.1.9). Catalysed by glucose-6-phosphate isomerase: DM194_02215.
* D-Glucose 6-phosphate <=> 1D-myo-Inositol 3-phosphate (R07324, EC 5.5.1.4). Catalysed by myo-inositol-1-phosphate synthase: DM194_24695.
* D-Ornithine <=> 5-Amino-2-oxopentanoic acid. D-Ornithine + 2-Oxo acid <=> 5-Amino-2-oxopentanoic acid + D-Amino acid (R02459, EC 2.6.1.21). Catalysed by D-alanine transaminase: DM194_20640.
* Glutathione <=> Cys-Gly. Glutathione + H2O <=> Cys-Gly + L-Glutamate (R00494, EC 3.4.19.13). Catalysed by gamma-glutamyltranspeptidase / glutathione hydrolase: DM194_09100, ggt (DM194_22210).
* Cys-Gly <=> Glycine + L-Cysteine. Cys-Gly + H2O <=> L-Cysteine + Glycine (R00899, EC 3.4.11.1, 3.4.11.2). Catalysed by leucyl aminopeptidase: DM194_07325, DM194_11115; aminopeptidase N: DM194_07290, DM194_12905.
* Glutathione <=> (5-L-Glutamyl)-L-amino acid. Glutathione + L-Amino acid <=> Cys-Gly + (5-L-Glutamyl)-L-amino acid (R01262, EC 2.3.2.2). Catalysed by gamma-glutamyltranspeptidase / glutathione hydrolase: DM194_09100, ggt.
* Glutathione <=> R-S-Glutathione. RX + Glutathione <=> Halide + R-S-Glutathione (R03522, EC 2.5.1.18). Catalysed by glutathione S-transferase: DM194_09725, DM194_10115, DM194_10950, DM194_11105, DM194_15365, DM194_15595, DM194_25790.
* R-S-Glutathione <=> R-S-Cysteinylglycine. R-S-Glutathione + H2O <=> R-S-Cysteinylglycine + L-Glutamate (R03916, EC 2.3.2.2). Catalysed by gamma-glutamyltranspeptidase / glutathione hydrolase: DM194_09100, ggt.
* R-S-Cysteinylglycine <=> S-Substituted L-cysteine. R-S-Cysteinylglycine + H2O <=> S-Substituted L-cysteine + Glycine (R04951, EC 3.4.11.1, 3.4.11.2). Catalysed by leucyl aminopeptidase: DM194_07325, DM194_11115; aminopeptidase N: DM194_07290, DM194_12905.
* Glutathione disulfide <=> Glutathione. 2 Glutathione + NADP+ <=> Glutathione disulfide + NADPH + H+ (R00115, EC 1.8.1.7). Catalysed by glutathione reductase (NADPH): gor (DM194_16655).
* Glutathione <=> 5-Oxoproline + Cys-Gly. Glutathione <=> Cys-Gly + 5-Oxoproline (R11861, EC 4.3.2.7). Catalysed by glutathione-specific gamma-glutamylcyclotransferase: DM194_07300.
* Glutathione disulfide <=> Glutathione. Hydrogen peroxide + 2 Glutathione <=> Glutathione disulfide + 2 H2O (R00274, EC 1.11.1.9). Catalysed by glutathione peroxidase: DM194_12165.
* Glutathione disulfide <=> Glutathione. 2 Glutathione + ROOH <=> Glutathione disulfide + H2O + ROH (R12578, EC 1.11.1.27). Catalysed by glutaredoxin/glutathione-dependent peroxiredoxin: DM194_04815.
* L-Fuculose 1-phosphate <=> Glycerone phosphate. L-Fuculose 1-phosphate <=> Glycerone phosphate + (S)-Lactaldehyde (R02262, EC 4.1.2.17). Catalysed by L-fuculose-phosphate aldolase: DM194_02380.
* L-Fucose <=> L-Fucono-1,5-lactone. L-Fucose + NAD+ <=> L-Fucono-1,5-lactone + NADH + H+ (R08926, EC 1.1.1.122). Catalysed by D-threo-aldose 1-dehydrogenase: DM194_21095.
* Nitroalkane <=> Nitrite. Ethylnitronate + Oxygen + Reduced FMN <=> Acetaldehyde + Nitrite + FMN + H2O (R00025, EC 1.13.12.16). Catalysed by nitronate monooxygenase: DM194_02805.
* Peptide <=> L-Proline. Peptide + H2O <=> L-Proline + Peptide (R00135, EC 3.4.11.5). Catalysed by proline iminopeptidase: pip (DM194_12440).
* 4-Carboxy-4-hydroxy-2-oxoadipate <=> Oxaloacetate. 4-Carboxy-4-hydroxy-2-oxoadipate <=> Oxaloacetate + Pyruvate (R00350, EC 4.1.3.17). Catalysed by 4-hydroxy-4-methyl-2-oxoglutarate aldolase: DM194_01055, DM194_08755.
* 4-Hydroxy-2-oxoglutarate <=> Glyoxylate. 4-Hydroxy-2-oxoglutarate <=> Pyruvate + Glyoxylate (R00470, EC 4.1.3.42). Catalysed by 2-dehydro-3-deoxyphosphogluconate aldolase / (4S)-4-hydroxy-2-oxoglutarate aldolase: DM194_25615.
* L-Asparagine <=> L-Aspartate. L-Asparagine + H2O <=> L-Aspartate + Ammonia (R00485, EC 3.5.1.1). Catalysed by L-asparaginase: DM194_00190, DM194_14215; L-asparaginase / beta-aspartyl-peptidase: DM194_20605.
